One subsystem of faecalibacterium_taiwanense (brovolia/bacmodel), a genome-scale metabolic model of Faecalibacterium taiwanense: 13 reactions and 5 genes.

1. Acetyl-CoA carbon-dioxide ligase, EC 2.1.3.15
   Acetyl-CoA + carboxybiotin => Malonyl-CoA + BIOT  (cytosol)
   Genes: scaffold2_size492260_164 and scaffold2_size492260_165

2. Malonyl-CoA:[acyl-carrier-protein] S-malonyltransferase, EC 2.3.1.39
   Malonyl-CoA + ACP => CoA + Malonyl-acyl-carrierprotein-  (cytosol)

3. Octanoyl-[acyl-carrier protein]:malonyl-[acyl-carrier-protein] C-acyltransferase (decarboxylating), EC 2.3.1.179, 2.3.1.41
   H+ + Octanoyl-ACP + Malonyl-acyl-carrierprotein- => CO2 + 3-oxodecanoyl-acp + ACP  (cytosol)
   Genes: scaffold2_size492260_158 or scaffold2_size492260_163

4. acetyl-CoA:[acyl-carrier-protein] S-acetyltransferase, EC 2.3.1.180
   Acetyl-CoA + ACP <=> CoA + Acetyl-ACP  (cytosol)
   Genes: scaffold2_size492260_163

5. Acyl-[acyl-carrier-protein]:malonyl-[acyl-carrier-protein] C-acyltransferase (decarboxylating), EC 2.3.1.179, 2.3.1.41
   H+ + Malonyl-acyl-carrierprotein- + Acetyl-ACP => CO2 + Acetoacetyl-ACP + ACP  (cytosol)
   Genes: scaffold2_size492260_158 or scaffold2_size492260_163

6. Tetradecanoyl-[acyl-carrier protein]:malonyl-[acyl-carrier-protein] C-acyltransferase (decarboxylating), EC 2.3.1.179, 2.3.1.41
   H+ + Myristoyl-ACP + Malonyl-acyl-carrierprotein- => CO2 + 3-oxohexadecanoyl-acp + ACP  (cytosol)
   Genes: scaffold2_size492260_158 or scaffold2_size492260_163

7. dodecanoyl-[acyl-carrier-protein]:malonyl-[acyl-carrier-protein] C-acyltransferase (decarboxylating), EC 2.3.1.179, 2.3.1.41
   H+ + Dodecanoyl-ACP + Malonyl-acyl-carrierprotein- => CO2 + 3-oxotetradecanoyl-acp + ACP  (cytosol)
   Genes: scaffold2_size492260_158 or scaffold2_size492260_163

8. butyryl-[acyl-carrier protein]:malonyl-[acyl-carrier-protein] C-acyltransferase (decarboxylating), EC 2.3.1.179, 2.3.1.41
   H+ + Butyryl-ACP + Malonyl-acyl-carrierprotein- => CO2 + 3-Oxohexanoyl-[acp] + ACP  (cytosol)
   Genes: scaffold2_size492260_158 or scaffold2_size492260_163

9. Decanoyl-[acyl-carrier protein]:malonyl-[acyl-carrier-protein] C-acyltransferase (decarboxylating), EC 2.3.1.179, 2.3.1.41
   H+ + Decanoyl-ACP + Malonyl-acyl-carrierprotein- => CO2 + 3-oxododecanoyl-acp + ACP  (cytosol)
   Genes: scaffold2_size492260_158 or scaffold2_size492260_163

10. hexanoyl-[acyl-carrier protein]:malonyl-[acyl-carrier-protein] C-acyltransferase (decarboxylating), EC 2.3.1.179, 2.3.1.41
   H+ + Hexanoyl-ACP + Malonyl-acyl-carrierprotein- => CO2 + 3-oxooctanoyl-acp + ACP  (cytosol)
   Genes: scaffold2_size492260_158 or scaffold2_size492260_163

11. beta-ketoacyl-ACP synthase (2), EC 2.3.1.180
   H+ + Acetyl-CoA + Malonyl-acyl-carrierprotein- => CO2 + CoA + Acetoacetyl-ACP  (cytosol)
   Genes: scaffold2_size492260_163

12. Acetyl-CoA:carbon-dioxide ligase (ADP-forming), EC 2.1.3.15
   Acetyl-CoA + Carboxybiotin-carboxyl-carrier protein => Malonyl-CoA + Holo-[carboxylase]  (cytosol)
   Genes: scaffold2_size492260_164 and scaffold2_size492260_165

13. dTDP-4-amino-4,6-dideoxy-D-glucose acetyltransferase, EC 4.6.1.12
   Acetyl-CoA + dTDP-4-amino-4,6-dideoxy-D-galactose => H+ + CoA + dTDP-4-acetamido-4,6-dideoxy-D-galactose  (cytosol)
   Genes: scaffold2_size492260_260

Genes: scaffold2_size492260_164, scaffold2_size492260_165, scaffold2_size492260_158, scaffold2_size492260_163, scaffold2_size492260_260

Subsystem: fatty acid biosynthesis initiation I